A KEGG organism pathway
Organism: Burkholderia vietnamiensis LMG 10929 (Prokaryotes > Bacteria > Betaproteobacteria > Burkholderia)
Genes are placed on KEGG's reference pathway by orthology. The organism may not use every step.

Reaction sequence 1
1. Benzoate => (1R,6S)-1,6-Dihydroxycyclohexa-2,4-diene-1-carboxylate. Benzoate + NADH + H+ + Oxygen <=> (1R,6S)-1,6-Dihydroxycyclohexa-2,4-diene-1-carboxylate + NAD+ (R05621, EC 1.14.12.10). Catalysed by benzoate/toluate 1,2-dioxygenase subunit alpha: AK36_5308; benzoate/toluate 1,2-dioxygenase subunit beta: benB (AK36_5309); benzoate/toluate 1,2-dioxygenase reductase component: AK36_5310.
2. (1R,6S)-1,6-Dihydroxycyclohexa-2,4-diene-1-carboxylate => Catechol. (1R,6S)-1,6-Dihydroxycyclohexa-2,4-diene-1-carboxylate + NAD+ <=> Catechol + NADH + CO2 + H+ (R00813, EC 1.3.1.25). Catalysed by dihydroxycyclohexadiene carboxylate dehydrogenase: AK36_5311.
3. New starting compound: Toluate => cis-1,2-Dihydroxy-4-methylcyclohexa-3,5-diene-1-carboxylate. Toluate + Oxygen + NADH + H+ <=> cis-1,2-Dihydroxy-4-methylcyclohexa-3,5-diene-1-carboxylate + NAD+ (R05290, EC 1.14.12.-). Catalysed by benzoate/toluate 1,2-dioxygenase subunit alpha: AK36_5308; benzoate/toluate 1,2-dioxygenase subunit beta: benB; benzoate/toluate 1,2-dioxygenase reductase component: AK36_5310.
4. cis-1,2-Dihydroxy-4-methylcyclohexa-3,5-diene-1-carboxylate => 4-Methylcatechol. cis-1,2-Dihydroxy-4-methylcyclohexa-3,5-diene-1-carboxylate + NAD+ <=> 4-Methylcatechol + CO2 + NADH + H+ (R05292, EC 1.3.1.67). Catalysed by dihydroxycyclohexadiene carboxylate dehydrogenase: AK36_5311.
5. New starting compound: o-Toluate => 1,2-Dihydroxy-6-methylcyclohexa-3,5-dienecarboxylate. o-Toluate + Oxygen + NADH + H+ <=> 1,2-Dihydroxy-6-methylcyclohexa-3,5-dienecarboxylate + NAD+ (R05428, EC 1.14.12.-). Catalysed by benzoate/toluate 1,2-dioxygenase subunit alpha: AK36_5308; benzoate/toluate 1,2-dioxygenase subunit beta: benB; benzoate/toluate 1,2-dioxygenase reductase component: AK36_5310.
6. 1,2-Dihydroxy-6-methylcyclohexa-3,5-dienecarboxylate => 2,3-Dihydroxytoluene. 1,2-Dihydroxy-6-methylcyclohexa-3,5-dienecarboxylate + NAD+ <=> 2,3-Dihydroxytoluene + NADH + CO2 + H+ (R05314, EC 1.3.1.68). Catalysed by dihydroxycyclohexadiene carboxylate dehydrogenase: AK36_5311.
7. New starting compound: m-Methylbenzoate => 1,6-Dihydroxy-5-methylcyclohexa-2,4-dienecarboxylate. m-Methylbenzoate + NADH + Oxygen + H+ <=> 1,6-Dihydroxy-5-methylcyclohexa-2,4-dienecarboxylate + NAD+ (R05665, EC 1.14.12.-). Catalysed by benzoate/toluate 1,2-dioxygenase subunit alpha: AK36_5308; benzoate/toluate 1,2-dioxygenase subunit beta: benB; benzoate/toluate 1,2-dioxygenase reductase component: AK36_5310.
8. 1,6-Dihydroxy-5-methylcyclohexa-2,4-dienecarboxylate => 2,3-Dihydroxytoluene. 1,6-Dihydroxy-5-methylcyclohexa-2,4-dienecarboxylate + NAD+ <=> 2,3-Dihydroxytoluene + CO2 + NADH + H+ (R05309, EC 1.3.1.-). Catalysed by dihydroxycyclohexadiene carboxylate dehydrogenase: AK36_5311.

Reaction sequence 2 (genes listed for only part of it)
1. trans-Cinnamate => cis-3-(3-Carboxyethenyl)-3,5-cyclohexadiene-1,2-diol. Reaction R06783. No gene is listed for this step.
2. cis-3-(3-Carboxyethenyl)-3,5-cyclohexadiene-1,2-diol => trans-2,3-Dihydroxycinnamate. Reaction R06785. No gene is listed for this step.
3. From the substrate of step 1: trans-Cinnamate => trans-3-Hydroxycinnamate. Reaction R06781. No gene is listed for this step.
4. trans-3-Hydroxycinnamate => trans-2,3-Dihydroxycinnamate. trans-3-Hydroxycinnamate + Oxygen + NADH + H+ <=> trans-2,3-Dihydroxycinnamate + H2O + NAD+ (R06787, EC 1.14.13.127). Catalysed by 3-(3-hydroxy-phenyl)propionate hydroxylase: mhpA (AK36_3498), AK36_5080, AK36_51.
5. trans-2,3-Dihydroxycinnamate => 2-Hydroxy-6-ketononatrienedioate. trans-2,3-Dihydroxycinnamate + Oxygen <=> 2-Hydroxy-6-ketononatrienedioate (R06788, EC 1.13.11.16). Catalysed by 2,3-dihydroxyphenylpropionate 1,2-dioxygenase: mhpB (AK36_3499).
6. 2-Hydroxy-6-ketononatrienedioate => 2-Hydroxy-2,4-pentadienoate. 2-Hydroxy-6-ketononatrienedioate + H2O <=> 2-Hydroxy-2,4-pentadienoate + Fumarate (R06789, EC 3.7.1.14). Catalysed by 2-hydroxy-6-oxonona-2,4-dienedioate hydrolase: mhpC (AK36_3504).
7. 2-Hydroxy-2,4-pentadienoate => 4-Hydroxy-2-oxopentanoate. 2-Hydroxy-2,4-pentadienoate + H2O <=> 4-Hydroxy-2-oxopentanoate (R02601, EC 4.2.1.80). Catalysed by 2-keto-4-pentenoate hydratase: mhpD (AK36_3500).
8. 4-Hydroxy-2-oxopentanoate => Acetaldehyde. Acetaldehyde + Pyruvate <=> 4-Hydroxy-2-oxopentanoate (R00750, EC 4.1.3.39). Catalysed by 4-hydroxy 2-oxovalerate aldolase: dmpG (AK36_3502).
9. Acetaldehyde => Acetyl-CoA. Acetaldehyde + CoA + NAD+ <=> Acetyl-CoA + NADH + H+ (R00228, EC 1.2.1.10). Catalysed by acetaldehyde dehydrogenase: AK36_3501.

Reaction sequence 3
1. 3,4-Dihydroxyphenylacetate => 2-Hydroxy-5-carboxymethylmuconate semialdehyde. 3,4-Dihydroxyphenylacetate + Oxygen <=> 2-Hydroxy-5-carboxymethylmuconate semialdehyde (R03303, EC 1.13.11.15). Catalysed by 3,4-dihydroxyphenylacetate 2,3-dioxygenase: hpaD (AK36_4114).
2. 2-Hydroxy-5-carboxymethylmuconate semialdehyde => 5-Carboxymethyl-2-hydroxymuconate. 2-Hydroxy-5-carboxymethylmuconate semialdehyde + NAD+ + H2O <=> 5-Carboxymethyl-2-hydroxymuconate + NADH + H+ (R04418, EC 1.2.1.60). Catalysed by 5-carboxymethyl-2-hydroxymuconic-semialdehyde dehydrogenase: hpaE (AK36_4115).
3. 5-Carboxymethyl-2-hydroxymuconate <=> 5-Carboxy-2-oxohept-3-enedioate (R04379, EC 5.3.3.10). Catalysed by 5-carboxymethyl-2-hydroxymuconate isomerase: AK36_4113.
4. 5-Carboxy-2-oxohept-3-enedioate => 2-Hydroxyhepta-2,4-dienedioate. 5-Carboxy-2-oxohept-3-enedioate <=> 2-Hydroxyhepta-2,4-dienedioate + CO2 (R04380, EC 4.1.1.68). Catalysed by 5-oxopent-3-ene-1,2,5-tricarboxylate decarboxylase / 2-hydroxyhepta-2,4-diene-1,7-dioate isomerase: hpaG (AK36_4116), AK36_4117.
5. 2-Hydroxyhepta-2,4-dienedioate => 2-Oxohept-3-enedioate. 2-Oxohept-3-enedioate <=> 2-Hydroxyhepta-2,4-dienedioate (R04134, EC 5.3.3.-). Catalysed by 5-oxopent-3-ene-1,2,5-tricarboxylate decarboxylase / 2-hydroxyhepta-2,4-diene-1,7-dioate isomerase: hpaG, AK36_4117.

Reaction sequence 4
1. Catechol => cis,cis-Muconate. Catechol + Oxygen <=> cis,cis-Muconate (R00817, EC 1.13.11.1). Catalysed by catechol 1,2-dioxygenase: catA (AK36_4537), catA (AK36_5307).
2. cis,cis-Muconate <=> (S)-5-Oxo-2,5-dihydrofuran-2-acetate (R06989, EC 5.5.1.1). Catalysed by muconate cycloisomerase: AK36_4536.
3. (S)-5-Oxo-2,5-dihydrofuran-2-acetate <=> 2-Oxo-2,3-dihydrofuran-5-acetate (R06990, EC 5.3.3.4). Catalysed by muconolactone D-isomerase: catC (AK36_4538).
4. 2-Oxo-2,3-dihydrofuran-5-acetate => 3-Oxoadipate. 2-Oxo-2,3-dihydrofuran-5-acetate + H2O <=> 3-Oxoadipate (R02991, EC 3.1.1.24). Catalysed by 3-oxoadipate enol-lactonase: AK36_3473, pcaD (AK36_4966).

Further reactions
Catechol => 2-Hydroxymuconate semialdehyde. Catechol + Oxygen <=> 2-Hydroxymuconate semialdehyde (R00816, EC 1.13.11.2). Catalysed by catechol 2,3-dioxygenase: AK36_5077.
2-Hydroxymuconate <=> gamma-Oxalocrotonate (R03966, EC 5.3.2.6). Catalysed by 4-oxalocrotonate tautomerase: AK36_4467.
4-Methylcatechol => 2-Hydroxy-5-methyl-cis,cis-muconic semialdehyde. 4-Methylcatechol + Oxygen <=> 2-Hydroxy-5-methyl-cis,cis-muconic semialdehyde (R05295, EC 1.13.11.2). Catalysed by catechol 2,3-dioxygenase: AK36_5077.
2-Hydroxy-5-methyl-cis,cis-muconate <=> 2-Oxo-5-methyl-cis-muconate (R05389, EC 5.3.2.6). Catalysed by 4-oxalocrotonate tautomerase: AK36_4467.
Succinate + 2-Hydroxy-2,4-pentadienoate => 2-Hydroxy-6-oxonona-2,4-diene-1,9-dioate. 2-Hydroxy-2,4-pentadienoate + Succinate <=> 2-Hydroxy-6-oxonona-2,4-diene-1,9-dioate + H2O (R02603, EC 3.7.1.14). Catalysed by 2-hydroxy-6-oxonona-2,4-dienedioate hydrolase: mhpC.
4-Methylcatechol => 3-Methyl-cis,cis-hexadienedioate. 4-Methylcatechol + Oxygen <=> 3-Methyl-cis,cis-hexadienedioate (R05299, EC 1.13.11.1). Catalysed by catechol 1,2-dioxygenase: catA.
3-Methyl-cis,cis-hexadienedioate <=> 3-Methylmuconolactone (R09229, EC 5.5.1.1). Catalysed by muconate cycloisomerase: AK36_4536.
Toluate => cis-1,2-Dihydroxy-4-methylcyclohexa-3,5-diene-1-carboxylate. Toluate + Oxygen + NADPH + H+ <=> cis-1,2-Dihydroxy-4-methylcyclohexa-3,5-diene-1-carboxylate + NADP+ (R05291, EC 1.14.12.-). Catalysed by benzoate/toluate 1,2-dioxygenase subunit alpha: AK36_5308; benzoate/toluate 1,2-dioxygenase subunit beta: benB; benzoate/toluate 1,2-dioxygenase reductase component: AK36_5310.
cis-1,2-Dihydroxy-4-methylcyclohexa-3,5-diene-1-carboxylate => 4-Methylcatechol. cis-1,2-Dihydroxy-4-methylcyclohexa-3,5-diene-1-carboxylate + NADP+ <=> 4-Methylcatechol + CO2 + NADPH + H+ (R05293, EC 1.3.1.67). Catalysed by dihydroxycyclohexadiene carboxylate dehydrogenase: AK36_5311.
3,4-Dihydroxybenzoate => 3-Carboxy-cis,cis-muconate. 3,4-Dihydroxybenzoate + Oxygen <=> 3-Carboxy-cis,cis-muconate (R01631, EC 1.13.11.3). Catalysed by protocatechuate 3,4-dioxygenase, alpha subunit: pcaG (AK36_4178); protocatechuate 3,4-dioxygenase, beta subunit: pcaH (AK36_4177).
3-Carboxy-cis,cis-muconate => 2-Carboxy-2,5-dihydro-5-oxofuran-2-acetate. 2-Carboxy-2,5-dihydro-5-oxofuran-2-acetate <=> 3-Carboxy-cis,cis-muconate (R03307, EC 5.5.1.2). Catalysed by 3-carboxy-cis,cis-muconate cycloisomerase: pcaB (AK36_4965).
2-Carboxy-2,5-dihydro-5-oxofuran-2-acetate => 2-Oxo-2,3-dihydrofuran-5-acetate. 2-Carboxy-2,5-dihydro-5-oxofuran-2-acetate <=> 2-Oxo-2,3-dihydrofuran-5-acetate + CO2 (R03470, EC 4.1.1.44). Catalysed by 4-carboxymuconolactone decarboxylase: AK36_2074, AK36_3981, AK36_4268, AK36_4607, pcaC (AK36_4967), AK36_5945.
4-Hydroxybenzoate => 3,4-Dihydroxybenzoate. 4-Hydroxybenzoate + Oxygen + NADPH + H+ <=> 3,4-Dihydroxybenzoate + NADP+ + H2O (R01298, EC 1.14.13.2). Catalysed by p-hydroxybenzoate 3-monooxygenase: pobA (AK36_4962).
Benzoate => (1R,6S)-1,6-Dihydroxycyclohexa-2,4-diene-1-carboxylate. Benzoate + NADPH + H+ + Oxygen <=> (1R,6S)-1,6-Dihydroxycyclohexa-2,4-diene-1-carboxylate + NADP+ (R05622, EC 1.14.12.10). Catalysed by benzoate/toluate 1,2-dioxygenase subunit alpha: AK36_5308; benzoate/toluate 1,2-dioxygenase subunit beta: benB; benzoate/toluate 1,2-dioxygenase reductase component: AK36_5310.
2,3-Dihydroxytoluene => 2-Hydroxy-6-keto-2,4-heptadienoate. 2,3-Dihydroxytoluene + Oxygen <=> 2-Hydroxy-6-keto-2,4-heptadienoate (R04089, EC 1.13.11.2). Catalysed by catechol 2,3-dioxygenase: AK36_5077.
Phenol => 4-Hydroxybenzoate. 4-Hydroxybenzoate <=> Phenol + CO2 (R01238, EC 4.1.1.61). Catalysed by flavin prenyltransferase: AK36_325.
3-Vinylcatechol => 2-Hydroxy-6-oxoocta-2,4,7-trienoate. 3-Vinylcatechol + Oxygen <=> 2-Hydroxy-6-oxoocta-2,4,7-trienoate (R05404, EC 1.13.11.2). Catalysed by catechol 2,3-dioxygenase: AK36_5077.
3-(3-Hydroxyphenyl)propanoic acid => 3-(2,3-Dihydroxyphenyl)propanoate. 3-(3-Hydroxyphenyl)propanoic acid + Oxygen + NADH + H+ <=> 3-(2,3-Dihydroxyphenyl)propanoate + H2O + NAD+ (R06786, EC 1.14.13.127). Catalysed by 3-(3-hydroxy-phenyl)propionate hydroxylase: mhpA, AK36_5080, AK36_51.
3-(2,3-Dihydroxyphenyl)propanoate => 2-Hydroxy-6-oxonona-2,4-diene-1,9-dioate. 3-(2,3-Dihydroxyphenyl)propanoate + Oxygen <=> 2-Hydroxy-6-oxonona-2,4-diene-1,9-dioate (R04376, EC 1.13.11.16). Catalysed by 2,3-dihydroxyphenylpropionate 1,2-dioxygenase: mhpB.
1-Hydroxymethylnaphthalene => 1-Naphthaldehyde. 1-Hydroxymethylnaphthalene + NAD+ <=> 1-Naphthaldehyde + NADH + H+ (R06917, EC 1.1.1.1). Catalysed by alcohol dehydrogenase: AK36_2168; S-(hydroxymethyl)glutathione dehydrogenase / alcohol dehydrogenase: AK36_5894; alcohol dehydrogenase, propanol-preferring: AK36_2168, adhA (AK36_3880), AK36_5766.
(2-Naphthyl)methanol => 2-Naphthaldehyde. (2-Naphthyl)methanol + NAD+ <=> 2-Naphthaldehyde + NADH + H+ (R06927, EC 1.1.1.1). Catalysed by alcohol dehydrogenase: AK36_2168; S-(hydroxymethyl)glutathione dehydrogenase / alcohol dehydrogenase: AK36_5894; alcohol dehydrogenase, propanol-preferring: AK36_2168, adhA, AK36_5766.
2-Fluorobenzoate => 6-Fluorocyclohexadiene-cis,cis-1,2-diol-1-carboxylate. 2-Fluorobenzoate + NADH + H+ + Oxygen <=> 6-Fluorocyclohexadiene-cis,cis-1,2-diol-1-carboxylate + NAD+ (R08101, EC 1.14.12.10). Catalysed by benzoate/toluate 1,2-dioxygenase subunit alpha: AK36_5308; benzoate/toluate 1,2-dioxygenase subunit beta: benB; benzoate/toluate 1,2-dioxygenase reductase component: AK36_5310.
3-Fluorobenzoate => 5-Fluorocyclohexadiene-cis,cis-1,2-diol-1-carboxylate. 3-Fluorobenzoate + NADH + H+ + Oxygen <=> 5-Fluorocyclohexadiene-cis,cis-1,2-diol-1-carboxylate + NAD+ (R08109, EC 1.14.12.10). Catalysed by benzoate/toluate 1,2-dioxygenase subunit alpha: AK36_5308; benzoate/toluate 1,2-dioxygenase subunit beta: benB; benzoate/toluate 1,2-dioxygenase reductase component: AK36_5310.
5-Fluorocyclohexadiene-cis,cis-1,2-diol-1-carboxylate => 4-Fluorocatechol. 5-Fluorocyclohexadiene-cis,cis-1,2-diol-1-carboxylate + NAD+ <=> 4-Fluorocatechol + NADH + CO2 + H+ (R08112, EC 1.3.1.25). Catalysed by dihydroxycyclohexadiene carboxylate dehydrogenase: AK36_5311.
4-Fluorobenzoate => 4-Fluorocyclohexadiene-cis,cis-1,2-diol-1-carboxylate. 4-Fluorobenzoate + NADH + H+ + Oxygen <=> 4-Fluorocyclohexadiene-cis,cis-1,2-diol-1-carboxylate + NAD+ (R08110, EC 1.14.12.10). Catalysed by benzoate/toluate 1,2-dioxygenase subunit alpha: AK36_5308; benzoate/toluate 1,2-dioxygenase subunit beta: benB; benzoate/toluate 1,2-dioxygenase reductase component: AK36_5310.
4-Fluorocyclohexadiene-cis,cis-1,2-diol-1-carboxylate => 4-Fluorocatechol. 4-Fluorocyclohexadiene-cis,cis-1,2-diol-1-carboxylate + NAD+ <=> 4-Fluorocatechol + NADH + CO2 + H+ (R08113, EC 1.3.1.25). Catalysed by dihydroxycyclohexadiene carboxylate dehydrogenase: AK36_5311.

Name of this pathway: Degradation of aromatic compounds - Burkholderia vietnamiensis LMG 10929
KEGG pathway bve01220
Class: Pathway map

Microorganisms are known to be capable of degrading diverse chemical substances including man-made chemicals in the environment that are mostly aromatic compounds. This diagram illustrates combination patterns of reaction modules for biodegradation of aromatic compounds, consisting of three main types of ring dihydroxylation modules, followed by meta- or ortho-cleavage modules, together with an optional preprocessing module for converting methyl group to carboxyl group on the aromatic ring.

Modules complete in this genome
Homoprotocatechuate degradation, homoprotocatechuate => 2-oxohept-3-enedioate (M00533)
Trans-cinnamate degradation, trans-cinnamate => acetyl-CoA (M00545)
Benzoate degradation, benzoate => catechol / methylbenzoate => methylcatechol (M00551)
Catechol ortho-cleavage, catechol => 3-oxoadipate (M00568)
